One subsystem of Results_151012_glucose_0.25_iMM904_NADcorrected_1127_FTHFLm (tlawrence3/Tasmanian-Devil), a genome-scale metabolic model of Saccharomyces cerevisiae S288C: 5 reactions and 6 genes.
The model file names no subsystems; reactions are grouped by the subsystem or pathway that their identifiers have in BiGG, VMH, KEGG or MetaCyc, so a group may be only a fragment of its pathway.

1. UDP N acetylglucosamine diphosphorylase, EC 2.7.7.23
   N Acetyl D glucosamine 1 phosphate + H + UTP ⇌ Diphosphate + UDP N acetyl D galactosamine  (cytosol)
   Genes: QRI1

2. Chitin synthase
   UDP N acetyl D galactosamine → Chitin monomer + H + UDP  (cytosol)
   Genes: CHS1 or CHS2 or CHS3

3. Glutamine synthetase, EC 6.3.1.2
   ATP + L_Glutamate + Ammonium → ADP + L_Glutamine + H + Phosphate  (cytosol)
   Genes: GLN1

4. Glutaminase, EC 1.4.1.13, 1.4.7.1, 3.5.1.2
   L_Glutamine + H2O → L_Glutamate + Ammonium  (cytosol)

5. Glutamate synthase  NADH2, EC 1.4.1.14
   2_Oxoglutarate + L_Glutamine + H + Nicotinamide adenine dinucleotide reduced → 2 L_Glutamate + Nicotinamide adenine dinucleotide  (cytosol)
   Genes: GLT1

Subsystem: Glutamate metabolism